One subsystem of blankName (MetNetComp/sbml2escher), a genome-scale metabolic model of Homo sapiens: 41 reactions and 35 genes.

- arginine + fumarate <-> argininosuccinate in the cytosol. 2-(Nomega-L-arginino)succinate arginine-lyase (fumarate-forming) (EC 4.3.2.1), encoded by ASL. PMID 11092456, 12055339.
- 1-pyrroline-5-carboxylate + 2 H2O + NAD+ -> glutamate + H+ + NADH in the mitochondria. (S)-1-pyrroline-5-carboxylate:NAD+ oxidoreductase (EC 1.5.1.12), encoded by ALDH4A1.
- AKG + 2 H+ + NADH + NH3 <-> glutamate + H2O + NAD+ in the mitochondria. L-glutamate:NAD+ oxidoreductase (deaminating) (EC 1.4.1.3), encoded by GLUD1 or GLUD2. PMID 11254391, 3377777.
- AKG + 2 H+ + NADPH + NH3 <-> glutamate + H2O + NADP+ in the mitochondria. L-glutamate:NADP+ oxidoreductase (deaminating) (EC 1.4.1.3), encoded by GLUD1 or GLUD2. PMID 11254391, 3377777.
- AKG + aspartate <-> glutamate + OAA in the mitochondria. L-Aspartate:2-oxoglutarate aminotransferase (EC 2.6.1.1), encoded by GOT2. PMID 3207426, 7499788, 7719646.
- AKG + alanine <-> glutamate + pyruvate in the mitochondria. L-Alanine:2-oxoglutarate aminotransferase (EC 2.6.1.2), encoded by GPT2. PMID 15663181, 2088925, 454616.
- 4-aminobutyrate + AKG <-> glutamate + succinate semialdehyde in the mitochondria. 4-aminobutanoate:2-oxoglutarate aminotransferase (EC 2.6.1.19), encoded by ABAT.
- H2O + NADP+ + succinate semialdehyde -> 2 H+ + NADPH + succinate in the mitochondria. succinate-semialdehyde:NADP+ oxidoreductase (EC 1.2.1.16), encoded by LDHA. PMID 4066712, 7814412.
- H2O + NAD+ + succinate semialdehyde -> 2 H+ + NADH + succinate in the mitochondria. succinate-semialdehyde:NAD+ oxidoreductase (EC 1.2.1.24, 1.2.1.16), encoded by ALDH5A1. PMID 3190233, 656447, 7616245, 7814412.
- H+ + NADH + succinate semialdehyde -> NAD+ + 4-Hydroxy-Butyrate in the mitochondria. Formation of 4-Hydroxy-Butyrate (EC 2.3.1.9), no gene assigned. PMID 9553943, 3126356.
- glutamine + pyruvate -> 2-oxoglutaramate + alanine in the mitochondria. L-Glutamine:pyruvate aminotransferase (EC 2.6.1.15, 2.6.1.63), encoded by AADAT or KYAT3. PMID 12850267, 1296212, 3003500, 4762917, 4797019, 4822504, 5059882.
- 2-oxoglutaramate + H2O -> AKG + H+ + NH3 in the mitochondria. 2-oxoglutaramate amidohydrolase (EC 3.5.1.3), encoded by NIT2. PMID 3003502, 319948, 4436326, 5114531, 894284.
- 3-sulfinoalanine + AKG + H+ -> 3-sulfinylpyruvic acid + glutamate in the mitochondria. 3-sulfino-L-alanine:2-oxoglutarate aminotransferase (EC 2.6.1.1, 2.6.1.7), encoded by GOT2.
- AKG + tyrosine -> 4-hydroxyphenylpyruvate + glutamate in the mitochondria. L-tyrosine:2-oxoglutarate aminotransferase (EC 2.6.1.5, 2.6.1.57, 2.6.1.1), encoded by GOT2 or TAT.
- GSSG + H+ + NADPH -> 2 GSH + NADP+ in the mitochondria. glutathione:NADP+ oxidoreductase (EC 1.8.1.7), encoded by GSR. PMID 10708558, 10781871, 1154381, 12821209, 237922, 3003504, 31912, 4380255, 6170346, 8981046, 9621574.
- 2 ATP + CO2 + H2O + NH3 -> 2 ADP + carbamoyl-phosphate + 2 H+ + Pi in the mitochondria. Carbon-dioxide:ammonia ligase (ADP-forming,carbamate-phosphorylating) (EC 6.3.4.16), encoded by CPS1. PMID 15897806, 175068, 2893372, 3886433, 4347313, 7248316.
- 2 ATP + HCO3- + NH3 -> 2 ADP + carbamoyl-phosphate + H+ + Pi in the mitochondria. MAR08654 (EC 6.3.4.16), encoded by CPS1.
- glutamine + H2O -> glutamate + H+ + NH3 in the mitochondria. L-glutamine amidohydrolase (EC 3.5.1.2, 3.5.1.38), encoded by GLS. PMID 11015561, 11130979, 17267261, 6704422.
- GSSG + H+ + NADPH -> 2 GSH + NADP+ in the cytosol. glutathione:NADP+ oxidoreductase (EC 1.8.1.7), encoded by GSR. PMID 10708558, 10781871, 1154381, 12821209, 237922, 3003504, 31912, 4380255, 6170346, 8981046, 9621574.
- 5-oxoproline + GSH <-> gamma-glutamylglutathione in the cytosol. MAR06972 (EC 2.3.2.4), encoded by GGCT. PMID 2570694, 6150932.
- CoA + H+ + N-acetyl-L-asparagine <-> acetyl-CoA + asparagine in the mitochondria. MAR06968 (EC 2.3.1.1), encoded by NAGS. PMID 12594532, 12459178.
- acetyl-CoA + aspartate -> CoA + H+ + N-acetyl-L-aspartate in the mitochondria. acetyl-CoA:L-aspartate N-acetyltransferase, encoded by ASPNAT.
- asparagine + H2O -> aspartate + H+ + NH3 in the mitochondria. L-asparagine amidohydrolase (EC 3.4.19.5), encoded by ASRGL1 or ASPG.
- H2O + N-acetyl-L-asparagine <-> acetate + asparagine in the cytosol. MAR06969 (EC 3.5.1.15), encoded by ASPA or ACY3. PMID 10837925, 8252036.
- asparagine + H2O -> aspartate + H+ + NH3 in the cytosol. L-asparagine amidohydrolase (EC 3.5.1.1, 3.5.1.38), encoded by ASRGL1 or ASPG. PMID 4311065, 4894450.
- aspartate + ATP + citrulline -> AMP + argininosuccinate + H+ + PPi in the cytosol. L-Citrulline:L-aspartate ligase (AMP-forming) (EC 6.3.4.5), encoded by ASS1. PMID 12055339, 518841, 6194510, 650761, 652976, 7776957.
- AKG + aspartate <-> glutamate + OAA in the cytosol. L-Aspartate:2-oxoglutarate aminotransferase (EC 2.6.1.1), encoded by GOT1 or GOT1L1. PMID 3207426, 7499788, 7719646.
- ATP + glutamate + NH3 -> ADP + glutamine + Pi in the cytosol. L-Glutamate:ammonia ligase (ADP-forming) (EC 6.3.1.2), encoded by GLUL. PMID 11080211, 1356223, 14583610, 16213501, 7595668, 8838581, 9053810.
- glutamine + H2O -> glutamate + H+ + NH3 in the cytosol. L-glutamine amidohydrolase (EC 3.5.1.2, 3.5.1.38), encoded by GLS2. PMID 11015561, 11130979, 17267261, 6704422.
- AKG + alanine <-> glutamate + pyruvate in the cytosol. L-Alanine:2-oxoglutarate aminotransferase (EC 2.6.1.2), encoded by GPT. PMID 15663181, 2088925, 454616.
- glutamate + H+ -> 4-aminobutyrate + CO2 in the cytosol. L-glutamate 1-carboxy-lyase (4-aminobutanoate-forming) (EC 4.1.1.15), encoded by GAD1 or GAD2.
- (S)-2-aminobutanoate + AKG <-> 2-oxobutyrate + glutamate in the cytosol. MAR06970 (EC 2.6.1.2), encoded by GPT. PMID 6820415.
- glutamine + pyruvate -> 2-oxoglutaramate + alanine in the cytosol. L-Glutamine:pyruvate aminotransferase (EC 2.6.1.15, 2.6.1.63), encoded by KYAT1. PMID 12850267, 1296212, 3003500, 4762917, 4797019, 4822504, 5059882.
- 2-oxoglutaramate + H2O -> AKG + H+ + NH3 in the cytosol. 2-oxoglutaramate amidohydrolase (EC 3.5.1.3), encoded by NIT2. PMID 3003502, 319948, 4436326, 5114531, 894284.
- D-alanine <-> alanine in the cytosol. alanine racemase, no gene assigned.
- aspartate + ATP + glutamine + H2O -> AMP + asparagine + glutamate + H+ + PPi in the cytosol. L-aspartate:L-glutamine amido-ligase (AMP-forming) (EC 6.3.5.4), encoded by ASNS. PMID 4216348.
- D-aspartate + FAD + H2O -> FADH2 + H+ + NH3 + OAA in the peroxisome. D-Aspartate:oxygen oxidoreductase (deaminating) (EC 1.4.3.1), encoded by DDO.
- H2O + N-acetyl-L-aspartate -> acetate + aspartate in the cytosol. N-Acetyl-L-aspartate amidohydrolase (EC 3.5.1.15), encoded by ASPA or ACY3.
- epsilon-(gamma-L-Glutamyl)-L-lysine -> 5-oxoproline + lysine in the cytosol. MAR20071 (EC 4.3.2.8), encoded by GGACT.
- (S)-2-aminobutanoate + 5-oxoproline <-> gamma-L-glutamyl-L-alpha-aminobutyrate in the cytosol. MAR06971 (EC 2.3.2.4), encoded by GGCT. PMID 2570694, 6150932.
- epsilon-(gamma-L-Glutamyl)-L-lysine -> lysine + 5-oxoproline in the nucleus. MAR20072 (EC 4.3.2.8), encoded by GGACT.

Genes: GLUD1, GLUD2, ASS1, ASL, ALDH4A1, GOT2, GOT1, GOT1L1, ASRGL1, ASPG, GSR, CPS1, GLUL, GLS, GLS2, GPT, ASNS, GPT2, NIT2, KYAT1, AADAT, KYAT3, LDHA, GAD1, GAD2, ABAT, TAT, NAGS, ASPA, ACY3, GGCT, DDO, ASPNAT, ALDH5A1, GGACT

Subsystem: Alanine, aspartate and glutamate metabolism